One subsystem of Lactobacillus plantarum strain CIF17A2 (Tjmoutinho/Lactobacillus), a genome-scale metabolic model of Lactiplantibacillus plantarum: 4 reactions and 6 genes.
The model file names no subsystems; reactions are grouped by the subsystem or pathway that their identifiers have in BiGG, VMH, KEGG or MetaCyc, so a group may be only a fragment of its pathway.

1. Palmitoyl-CoA:retinol O-acyltransferase, EC 2.3.1.76
   Palmitoyl-CoA + Retinol <-> CoA + Retinol palmitate  (cytosol)
   Genes: 1590_._341_._peg_._1039

2. Acyl-CoA:retinol O-acyltransferase, EC 2.3.1.76
   Retinol + Acyl-CoA <-> CoA + H+ + Retinyl ester  (cytosol)
   Genes: 1590_._341_._peg_._1039

3. Retinol:NAD+ oxidoreductase, EC 1.1.1.1, 1.1.1.105
   NAD + Retinol <-> NADH + H+ + Retinal  (cytosol)
   Genes: 1590_._341_._peg_._1764 or 1590_._341_._peg_._1821 or 1590_._341_._peg_._199 or 1590_._341_._peg_._2340 or 1590_._341_._peg_._783

4. Palmitoyl-CoA:retinol O-acyltransferase, EC 2.3.1.76
   Palmitoyl-CoA + 11-cis-Retinol <-> CoA + 11-cis-Retinyl palmitate  (cytosol)
   Genes: 1590_._341_._peg_._1039

Genes: 1590_._341_._peg_._1039, 1590_._341_._peg_._1764, 1590_._341_._peg_._1821, 1590_._341_._peg_._199, 1590_._341_._peg_._2340, 1590_._341_._peg_._783

Subsystem: Retinol metabolism